Galactose metabolism in Saccharomyces cerevisiae S288C
Subsystem of SciMM904wyr1 (JBEI/jqmm), a genome-scale metabolic model of Saccharomyces cerevisiae S288C. It holds 13 reactions and 12 genes.

1. Alpha D glucoside glucohydrase (DGGH), EC 3.2.1.20, 3.2.1.22
   D-Gal-alpha-1->6D-Glucose + H2O -> D-Galactose + D-Glucose  (cytosol)
   Genes: IMA4 [YJL221C]

2. Epimelibiose galactohydrolase (EPMGH), EC 3.2.1.22
   Epimelibiose + H2O <-> D-Galactose + D-Mannose  (cytosol)
   Genes: YBR184W

3. 1 alpha D Galactosyl myo inositol galactohydrolase (GALIGH), EC 3.2.1.22
   1-alpha-D-Galactosyl-myo-inositol + H2O <-> D-Galactose + myo-Inositol  (cytosol)
   Genes: YBR184W

4. GALK
   ATP + D-Galactose -> ADP + alpha-D-Galactose 1-phosphate + H+  (cytosol)
   Genes: GAL1 [YBR020W]

5. Galactose 1 phosphate uridylyltransferase (GALT), EC 2.7.7.10, 2.7.7.64
   alpha-D-Galactose 1-phosphate + H+ + UTP <-> Diphosphate + UDPgalactose  (cytosol)
   Genes: GAL7 [YBR018C]

6. UDPglucose 4-epimerase (UDPG4E), EC 5.1.3.2
   UDPglucose <-> UDPgalactose  (cytosol)
   Genes: GAL10 [YBR019C]

7. UDPglucose--hexose-1-phosphate uridylyltransferase (UGLT), EC 2.7.7.12
   alpha-D-Galactose 1-phosphate + UDPglucose <-> D-Glucose 1-phosphate + UDPgalactose  (cytosol)
   Genes: GAL7 [YBR018C]

8. GALU
   D-Glucose 1-phosphate + H+ + UTP <-> Diphosphate + UDPglucose  (cytosol)
   Genes: UGP1 [YKL035W] or YHL012W

9. Galactosylglycerol galactohydrolase (GGLGH), EC 3.2.1.22
   Galactosylglycerol + H2O <-> D-Galactose + Glycerol  (cytosol)
   Genes: YBR184W

10. Melibiitol galactohydrolase (MELTGH), EC 3.2.1.22
   H2O + melibiitol <-> D-Galactose + D-Sorbitol  (cytosol)
   Genes: YBR184W

11. A-galactosidase (melibiose) (GALS3), EC 3.2.1.22
   H2O + Melibiose -> D-Galactose + D-Glucose  (cytosol)
   Genes: YBR184W

12. Alpha glucosidase (MALT), EC 3.2.1.20
   H2O + Maltose -> 2 D-Glucose  (cytosol)
   Genes: MAL32 [YBR299W] or MAL12 [YGR292W] or IMA4 [YJL221C] or IMA1 [YGR287C] or IMA3 [YIL172C] or IMA5 [YJL216C]

13. Raffinose galactohydrolase (RAFGH), EC 3.2.1, 3.2.1.22
   H2O + Raffinose -> D-Galactose + Sucrose  (cytosol)
   Genes: YBR184W